Organism: Bos taurus
Category: Metabolite Pathway / Metabolic
Propagated by homology from SMP0020967

Summary
A triglyceride (TG, triacylglycerol, TAG, or triacylglyceride) is an ester derived from glycerol and three fatty acids. Triglycerides are the main constituents of body fat in humans and other animals, as well as vegetable fat. They are also present in the blood to enable the bidirectional transference of adipose fat and blood glucose from the liver, and are a major component of human skin oils. (Wikipedia) De novo biosynthesis of triglycerides is also known as the phosphatidic acid pathway, and it is mainly associated with the liver and adipose tissue. All membrane-localized enzymes are coloured dark green in the image. First, dihydroxyacetone phosphate (or glycerone phosphate) from glycolysis is used by the cytosolic enzyme glycerol-3-phosphate dehydrogenase [NAD(+)] to synthesize sn-glycerol 3-phosphate. Second, the mitochondrial outer membrane enzyme glycerol-3-phosphate acyltransferase esterifies an acyl-group to the sn-1 position of sn-glycerol 3-phosphate to form 1-acyl-sn-glycerol 3-phosphate (lysophosphatidic acid or LPA). The next three steps are localized to the endoplasmic reticulum membrane. The enzyme 1-acyl-sn-glycerol-3-phosphate acyltransferase converts LPA into phosphatidic acid (1,2-diacyl-sn-glycerol 3-phosphate) by esterifying an acyl-group to the sn-2 position of the glycerol backbone. Next, magnesium-dependent phosphatidate phosphatase catalyzes the conversion of phosphatidic acid into diacylglycerol. Last, the enzyme diacylglycerol O-acyltransferase synthesizes triacylglycerol from diacylglycerol and a fatty acyl-CoA.

Reactions among these elements
1. Dihydroxyacetone phosphate + NADH => Glycerol 3-phosphate + NAD; enzyme: Glycerol-3-phosphate dehydrogenase [NAD(+)], cytoplasmic (GPD1)
2. Myristoleoyl-CoA + Glycerol 3-phosphate => Coenzyme A + LysoPA(14:1(9Z)/0:0); enzyme: Glycerol-3-phosphate acyltransferase (GNPAT)
3. LysoPA(14:1(9Z)/0:0) + γ-Linolenoyl-CoA => Coenzyme A + PA(14:1(9Z)/18:3(6Z,9Z,12Z)); enzyme: 1-Acyl-sn-glycerol-3-phosphate acyltransferase (AGPAT1)
4. PA(14:1(9Z)/18:3(6Z,9Z,12Z)) + Water => DG(14:1(9Z)/18:3(6Z,9Z,12Z)/0:0) + Phosphate; enzyme: Phosphatidate phosphatase
5. DG(14:1(9Z)/18:3(6Z,9Z,12Z)/0:0) + Linoleoyl-CoA => TG(14:1(9Z)/18:3(6Z,9Z,12Z)/18:2(9Z,12Z)) + Coenzyme A; enzyme: Diacylglycerol O-acyltransferase

Proteins
Glycerol-3-phosphate dehydrogenase [NAD(+)], cytoplasmic (GPD1, Q5EA88)

Metabolites
Coenzyme A; DG(14:1(9Z)/18:3(6Z,9Z,12Z)/0:0); Dihydroxyacetone phosphate; Glycerol 3-phosphate; Hydrogen Ion; Linoleoyl-CoA; LysoPA(14:1(9Z)/0:0); Myristoleoyl-CoA; NAD; NADH; PA(14:1(9Z)/18:3(6Z,9Z,12Z)); Phosphate; TG(14:1(9Z)/18:3(6Z,9Z,12Z)/18:2(9Z,12Z)); Water; γ-Linolenoyl-CoA

References
PMID 16305752, PMID 16276094, PMID 11860120, PMID 19393038, PMID 11827942, PMID 12077321

Pathway: De Novo Triacylglycerol Biosynthesis TG(14:1(9Z)/18:3(6Z,9Z,12Z)/18:2(9Z,12Z)) (SMP0154291)